One subsystem of AGORA2 Enterococcus faecalis B4270, a genome-scale metabolic model of Enterococcus faecalis B4270, version 2.01: 11 reactions and 1 gene.

1. Cobinamide adenyltransferase, EC 2.5.1.17
   ATP + Cobinamide + H+ <-> Adenosyl cobinamide + triphosphate(5-)  (cytosol)

2. Adenosyl cobinamide kinase, EC 2.7.1.156
   Adenosyl cobinamide + ATP -> Adenosyl cobinamide phosphate + ADP + H+  (cytosol)

3. Adenosyl cobinamide phosphate guanyltransferase, EC 2.7.1.156
   Adenosyl cobinamide phosphate + GTP + H+ -> Adenosine-GDP-cobinamide + Diphosphate  (cytosol)

4. Adenosylcobalamin 5-phosphate synthase, EC 3.1.3.73
   Adenosine-GDP-cobinamide + N1-(alpha-D-ribosyl)-5,6-dimethylbenzimidazole -> Adenosylcobalamin + GMP + H+  (cytosol)

5. Oxygen Independent coproporphyrinogen-III oxidase, EC 1.3.99.22
   2 S-Adenosyl-L-methionine + Coproporphyrinogen III -> 2 CO2 + 2 5-Deoxyadenosine + 2 L-methionine + Protoporphyrinogen IX  (cytosol)

6. protoporphyrinogen oxidase (anaerobic), EC 1.3.3.4
   3 Fumarate + Protoporphyrinogen IX -> Protoporphyrin + 3 Succinate  (cytosol)

7. cob(I)yrinic acid a,c-diamide adenosyltransferase, EC 2.5.1.17
   ATP + Cob(I)yrinate a,c diamide + H+ -> Adenosyl cobyrinate diamide + triphosphate(5-)  (cytosol)
   Genes: 1157405.3.1554_31.peg

8. alpha-ribazole 5-phosphate phosphatase, EC 3.1.3.-
   N1-(5-Phospho-alpha-D-ribosyl)-5,6-dimethylbenzimidazole + H2O -> phosphate + N1-(alpha-D-ribosyl)-5,6-dimethylbenzimidazole  (cytosol)

9. uroporphyrinogen methyltransferase, EC 2.1.1.107
   2 S-Adenosyl-L-methionine + Uroporphyrinogen III -> 2 S-Adenosyl-L-homocysteine + dihydrosirohydrochlorin + H+  (cytosol)

10. sirohydrochlorin dehydrogenase (NAD), EC 1.3.1.76, 2.1.1.107
   dihydrosirohydrochlorin + NAD+ -> H+ + NADH + sirohydrochlorin  (cytosol)

11. sirohydrochlorin ferrochelatase, EC 2.1.1.107, 1.3.1.76, 4.99.1.4
   Fe2+ + sirohydrochlorin -> 3 H+ + Siroheme  (cytosol)

Subsystem: Vitamin B12 metabolism